Propanoate metabolism in an organism or community that the file does not name
Subsystem of lane121s003996_shovill (franciscozorrilla/soil_auxo), a genome-scale metabolic model of an organism or community that the file does not name. It holds 3 reactions and 3 genes.
The model file names no subsystems; reactions are grouped by the subsystem or pathway that their identifiers have in BiGG, VMH, KEGG or MetaCyc, so a group may be only a fragment of its pathway.

reaction | equation | compartment | EC | gene rule | PMID
Acetyl-CoA synthase (propionate) | ATP + CoA + Propionate (n-C3:0) -> AMP + Propanoyl-CoA + Diphosphate | cytosol | 6.2.1.17 | contig00011_82 | -
Propionyl-CoA carboxylase | ATP + Bicarbonate + Propanoyl-CoA -> ADP + H+ + (S)-Methylmalonyl-CoA + Phosphate | cytosol | 6.4.1.3 | contig00002_176 or contig00007_160 | -
(S)-Methylmalonate semialdehyde:NAD+ oxidoreductase (CoA-propanoylating) | CoA + (S)-Methylmalonate semialdehyde + NAD+ -> CO2 + NADH + Propanoyl-CoA | cytosol | 1.2.1.27 | - | -